AGORA2 Staphylococcus aureus M1275: ROS detoxification
Organism: Staphylococcus aureus M1275
3 reactions and 8 genes.

1. Superoxide Dismutase (SPODM), EC 1.15.1.1
   2 H+ + 2 superoxide -> Hydrogen peroxide + O2  (cytosol)
   Genes: (WWI_RS04495 or WWI_RS11620) or (WWI_RS04495 or WWI_RS11620)

2. hydrogen peroxide reductase (thioredoxin) (THIORDXi), EC 1.11.1.7
   Hydrogen peroxide + Reduced thioredoxin -> 2 H2O + Oxidized thioredoxin  (cytosol)
   Genes: WWI_RS09605 or WWI_RS13620 or WWI_RS16505 or WWI_RS08100 or WWI_RS08070

3. Hydrogen-Peroxide:Hydrogen-Peroxide Oxidoreductase Ec:1.11.1.6 (r0010)
   2 Hydrogen peroxide -> 2 H2O + O2  (cytosol)
   Genes: WWI_RS10560